Glyoxylate and dicarboxylate metabolism in Rhodotorula toruloides NP11
Subsystem of Rhodosporidium toruloides-GEM_v1.3.0 (ranaabarghout/kinGEMs), a genome-scale metabolic model of Rhodotorula toruloides NP11. It holds 36 reactions and 30 genes.
The model file names no subsystems; reactions are grouped by the subsystem or pathway that their identifiers have in BiGG, VMH, KEGG or MetaCyc, so a group may be only a fragment of its pathway.

- 2 acetyl-CoA → acetoacetyl-CoA + CoA in the cytoplasm. acetyl-CoA C-acetyltransferase (EC 2.3.1.9), encoded by RHTO_02048. Included by getModelFromHomology
- 2 hydrogen peroxide → 2 H2O + oxygen in the cytoplasm. catalase (EC 1.11.1.6), encoded by RHTO_01370. Included by getModelFromHomology
- 2 hydrogen peroxide → 2 H2O + oxygen in the peroxisome. catalase (EC 1.11.1.6), encoded by RHTO_01370 or RHTO_02929. Included by getModelFromHomology
- citrate → cis-aconitate + H2O in the cytoplasm. citrate to cis-aconitate(3-), cytoplasmic (EC 4.2.1.3), encoded by RHTO_00539 or RHTO_08030. Included by getModelFromHomology
- cis-aconitate + H2O → isocitrate in the cytoplasm. cis-aconitate(3-) to isocitrate (EC 4.2.1.3), encoded by RHTO_00539 or RHTO_08030. Included by getModelFromHomology
- isocitrate → glyoxylate + succinate in the cytoplasm. isocitrate lyase (EC 4.1.3.1, 4.1.3.30), encoded by RHTO_03507 or RHTO_05768. Included by getModelFromHomology
- glyoxylate + L-alanine → L-glycine + pyruvate in the cytoplasm. alanine glyoxylate aminotransferase (EC 2.6.1.44), encoded by RHTO_05191. Included by getModelFromHomology
- acetyl-CoA + glyoxylate + H2O → (S)-malate + CoA + H+ in the cytoplasm. malate synthase (EC 2.3.3.9), encoded by RHTO_01459. Included by getModelFromHomology
- (S)-malate + NAD → H+ + NADH + oxaloacetate in the cytoplasm. malate dehydrogenase, cytoplasmic (EC 1.1.1.37), encoded by RHTO_03745. Included by getModelFromHomology
- formate + NAD → CO2 + NADH in the cytoplasm. formate dehydrogenase (EC 1.2.1.2), encoded by RHTO_06042. Included by getModelFromHomology
- ammonium + ATP + L-glutamate → ADP + H+ + L-glutamine + phosphate in the cytoplasm. glutamine synthetase (EC 6.3.1.2), encoded by RHTO_00673. Included by getModelFromHomology
- L-serine + THF → 5,10-methylenetetrahydrofolate + H2O + L-glycine in the cytoplasm. glycine hydroxymethyltransferase (EC 2.1.2.1), encoded by RHTO_04131. Included by getModelFromHomology
- L-serine + THF → 5,10-methylenetetrahydrofolate + H2O + L-glycine in the mitochondrion. glycine hydroxymethyltransferase (EC 2.1.2.1), encoded by RHTO_04131. Included by getModelFromHomology
- L-glycine + NAD + THF → 5,10-methylenetetrahydrofolate + ammonium + CO2 + NADH in the mitochondrion. glycine cleavage system (EC 1.4.4.2, 1.8.1.4, 2.1.2.10), encoded by RHTO_02808 and RHTO_01709 and RHTO_07893 and RHTO_06925. Included by getModelFromHomology
- H+ + L-glycine + lipoamide → CO2 + S(8)-aminomethyldihydrolipoamide in the mitochondrion. glycine-cleavage complex (lipoamide) (EC 1.4.4.2, 1.8.1.4, 2.1.2.10), encoded by RHTO_02808 and RHTO_01709 and RHTO_07893 and RHTO_06925. Included by getModelFromHomology
- S(8)-aminomethyldihydrolipoamide + THF → 5,10-methylenetetrahydrofolate + ammonium + dihydrolipoamide in the mitochondrion. glycine-cleavage system (lipoamide) (EC 1.4.4.2, 1.8.1.4, 2.1.2.10), encoded by RHTO_02808 and RHTO_01709 and RHTO_07893 and RHTO_06925. Included by getModelFromHomology
- dihydrolipoamide + NAD → H+ + lipoamide + NADH in the mitochondrion. glycine-cleavage complex (lipoamide) (EC 1.2.4.2, 1.4.4.2, 1.8.1.4, 2.1.2.10, 2.3.1.61), encoded by (RHTO_02312 and RHTO_07893 and RHTO_04225) or (RHTO_02312 and RHTO_07893 and RHTO_07860) or (RHTO_02808 and RHTO_01709 and RHTO_07893 and RHTO_06925) or RHTO_07860. Included by getModelFromHomology
- 2-oxoglutarate + H+ + lipoamide → CO2 + S(8)-succinyldihydrolipoamide in the mitochondrion. oxoglutarate dehydrogenase (lipoamide) (EC 1.2.4.2, 1.8.1.4, 2.3.1.61), encoded by RHTO_02312 and RHTO_07893 and RHTO_07860. Included by getModelFromHomology
- CoA + S(8)-succinyldihydrolipoamide → dihydrolipoamide + succinyl-CoA in the mitochondrion. oxoglutarate dehydrogenase (dihydrolipoamide S-succinyltransferase) (EC 1.2.4.2, 1.8.1.4, 2.3.1.61), encoded by RHTO_02312 and RHTO_07893 and RHTO_07860. Included by getModelFromHomology
- H+ + L-glycine + lipoylprotein → CO2 + S(8)-aminomethyldihydrolipoylprotein in the mitochondrion. glycine-cleavage complex (lipoylprotein) (EC 1.4.4.2, 1.8.1.4, 2.1.2.10), encoded by RHTO_02808 and RHTO_01709 and RHTO_07893 and RHTO_06925. Included by getModelFromHomology
- S(8)-aminomethyldihydrolipoylprotein + THF → 5,10-methylenetetrahydrofolate + ammonium + dihydrolipoylprotein in the mitochondrion. glycine-cleavage complex (lipoylprotein) (EC 1.4.4.2, 1.8.1.4, 2.1.2.10), encoded by RHTO_02808 and RHTO_01709 and RHTO_07893 and RHTO_06925. Included by getModelFromHomology
- dihydrolipoylprotein + NAD → H+ + lipoylprotein + NADH in the mitochondrion. glycine-cleavage complex (lipoylprotein) (EC 1.4.4.2, 1.8.1.4, 2.1.2.10), encoded by RHTO_02808 and RHTO_01709 and RHTO_07893 and RHTO_06925. Included by getModelFromHomology
- (S)-malate + NAD → H+ + NADH + oxaloacetate in the mitochondrion. malate dehydrogenase (EC 1.1.1.37), encoded by RHTO_04363. Included by getModelFromHomology
- H2O + oxaloacetate + propionyl-CoA → 2-methylcitrate + CoA + H+ in the mitochondrion. 2-methylcitrate synthase (EC 2.3.3.1), encoded by RHTO_06409. Included by getModelFromHomology
- acetyl-CoA + H2O + oxaloacetate → citrate + CoA + H+ in the mitochondrion. citrate synthase (EC 2.3.3.1), encoded by RHTO_06406. Manual curation
- citrate → cis-aconitate + H2O in the mitochondrion. citrate to cis-aconitate(3-) (EC 4.2.1.3), encoded by RHTO_00539 or RHTO_08030. Included by getModelFromHomology
- cis-aconitate + H2O → isocitrate in the mitochondrion. cis-aconitate(3-) to isocitrate (EC 4.2.1.3), encoded by RHTO_00539 or RHTO_08030. Included by getModelFromHomology
- acetyl-CoA + glyoxylate + H2O → (S)-malate + CoA + H+ in the peroxisome. malate synthase (EC 2.3.3.9), encoded by RHTO_01459. Included by getModelFromHomology
- (S)-malate + NAD → H+ + NADH + oxaloacetate in the peroxisome. malate dehydrogenase, peroxisomal (EC 1.1.1.37), encoded by RHTO_03745. Included by getModelFromHomology
- acetyl-CoA + H2O + oxaloacetate → citrate + CoA + H+ in the peroxisome. citrate synthase, peroxisomal (EC 2.3.3.16), encoded by RHTO_07345. Manual curation
- (2S,3R)-3-hydroxybutane-1,2,3-tricarboxylic acid → pyruvate + succinate in the mitochondrion. methylisocitrate lyase (EC 4.1.3.30), encoded by RHTO_03507 or RHTO_05768. Included by getModelFromHomology
- CoA + NAD + pyruvate → acetyl-CoA + CO2 + NADH in the mitochondrion. pyruvate dehydrogenase (EC 1.2.4.1, 1.8.1.4, 2.3.1.12), encoded by RHTO_07250 and RHTO_01852 and RHTO_07893 and RHTO_01754 and RHTO_03543. Included by getModelFromHomology
- 2 acetyl-CoA → acetoacetyl-CoA + CoA in the mitochondrion. acetyl-CoA C-acetyltransferase (EC 2.3.1.9), encoded by RHTO_02048. Included by getModelFromHomology
- 5,10-methenyl-THF + H2O → 5-formyltetrahydrofolic acid + H+ in the mitochondrion. tetrahydrofolate aminomethyltransferase (EC 1.4.4.2, 1.8.1.4, 2.1.2.10), encoded by RHTO_02808 and RHTO_01709 and RHTO_07893 and RHTO_06925. Included by getModelFromHomology
- H2O + but-2-enoyl-CoA → (R)-3-hydroxybutanoyl-CoA in the peroxisome. 2-enoyl-CoA hydratase (3-hydroxybutanoyl-CoA) (EC 1.1.1.n12, 4.2.1.119), encoded by RHTO_06581. Included by getModelFromHomology
- NAD + glycolate → glyoxylate + H+ + NADH in the cytoplasm. Glycolate:NAD+ oxidoreductase (EC 1.1.1.26), encoded by RHTO_05831. Included by getModelFromHomology

Genes: RHTO_06409, RHTO_02048, RHTO_05191, RHTO_01370, RHTO_02929, RHTO_00539, RHTO_08030, RHTO_06406, RHTO_07345, RHTO_06042, RHTO_00673, RHTO_02808, RHTO_01709, RHTO_07893, RHTO_06925, RHTO_04131, RHTO_02312, RHTO_04225, RHTO_07860, RHTO_03507, RHTO_05768, RHTO_04363, RHTO_03745, RHTO_01459, RHTO_07250, RHTO_01852, RHTO_01754, RHTO_03543, RHTO_06581, RHTO_05831